AGORA 1.03 Bacteroides vulgatus ATCC 8482: Inositol phosphate metabolism
Organism: Bacteroides vulgatus ATCC 8482
4 reactions and 2 genes.

1. Myo-inositol-1-phosphate isomerase
   1D-myo-inositol 1-phosphate(2-) <=> D-Glucose 6-phosphate  (cytosol)
   Genes: 435590.12.peg.2777

2. Myo-Inositol 1-Phosphatase, EC 3.1.3.25
   H2O + 1D-myo-inositol 1-phosphate(2-) => myo-inositol + phosphate  (cytosol)
   Genes: 435590.12.peg.3538

3. Myo-Inositol 3-Phosphatase, EC 3.1.3.25
   H2O + 1D-myo-inositol 3-phosphate(2-) => myo-inositol + phosphate  (cytosol)
   Genes: 435590.12.peg.3538

4. Myo-Inositol 4-Phosphatase, EC 3.1.3.25
   H2O + 1D-myo-inositol 4-phosphate(2-) => myo-inositol + phosphate  (cytosol)
   Genes: 435590.12.peg.3538

Genes: 435590.12.peg.2777, 435590.12.peg.3538